A KEGG organism pathway
Organism: Geobacillus sp. WCH70 (Prokaryotes > Bacteria > Bacilli > Geobacillus)
The steps and any description are KEGG's general ones. This genome's genes are matched to them by orthology.

Reaction sequence 1
(1) D-Fructose 6-phosphate => D-Glucosamine 6-phosphate. L-Glutamine + D-Fructose 6-phosphate <=> L-Glutamate + D-Glucosamine 6-phosphate (R00768, EC 2.6.1.16). Catalysed by glutamine---fructose-6-phosphate transaminase (isomerizing): GWCH70_0159.
(2) D-Glucosamine 6-phosphate => alpha-D-Glucosamine 1-phosphate. alpha-D-Glucosamine 1-phosphate <=> D-Glucosamine 6-phosphate (R02060, EC 5.4.2.10). Catalysed by phosphoglucosamine mutase: GWCH70_0158.
(3) alpha-D-Glucosamine 1-phosphate => N-Acetyl-alpha-D-glucosamine 1-phosphate. Acetyl-CoA + alpha-D-Glucosamine 1-phosphate <=> CoA + N-Acetyl-alpha-D-glucosamine 1-phosphate (R05332, EC 2.3.1.157). Catalysed by bifunctional UDP-N-acetylglucosamine pyrophosphorylase / glucosamine-1-phosphate N-acetyltransferase: GWCH70_0045.
(4) N-Acetyl-alpha-D-glucosamine 1-phosphate => UDP-N-acetyl-alpha-D-glucosamine. UTP + N-Acetyl-alpha-D-glucosamine 1-phosphate <=> Diphosphate + UDP-N-acetyl-alpha-D-glucosamine (R00416, EC 2.7.7.23). Catalysed by bifunctional UDP-N-acetylglucosamine pyrophosphorylase / glucosamine-1-phosphate N-acetyltransferase: GWCH70_0045.
(5) UDP-N-acetyl-alpha-D-glucosamine => UDP-N-acetyl-3-(1-carboxyvinyl)-D-glucosamine. Phosphoenolpyruvate + UDP-N-acetyl-alpha-D-glucosamine <=> UDP-N-acetyl-3-(1-carboxyvinyl)-D-glucosamine + Orthophosphate (R00660, EC 2.5.1.7). Catalysed by UDP-N-acetylglucosamine 1-carboxyvinyltransferase: GWCH70_3288, GWCH70_3331.
(6) UDP-N-acetyl-3-(1-carboxyvinyl)-D-glucosamine => UDP-N-acetylmuramate. UDP-N-acetylmuramate + NAD+ <=> UDP-N-acetyl-3-(1-carboxyvinyl)-D-glucosamine + NADH + H+ (R03191, EC 1.3.1.98). Catalysed by UDP-N-acetylmuramate dehydrogenase: GWCH70_0810, GWCH70_1021. Alternatively: UDP-N-acetylmuramate + NADP+ <=> UDP-N-acetyl-3-(1-carboxyvinyl)-D-glucosamine + NADPH + H+ (R03192, EC 1.3.1.98). Catalysed by UDP-N-acetylmuramate dehydrogenase: GWCH70_0810, GWCH70_1021.

Reaction sequence 2
(1) alpha-D-Glucose => alpha-D-Glucose 6-phosphate. ATP + alpha-D-Glucose <=> ADP + alpha-D-Glucose 6-phosphate (R01786, EC 2.7.1.2). Catalysed by glucokinase: GWCH70_2378.
(2) alpha-D-Glucose 6-phosphate => D-Glucose 1-phosphate. D-Glucose 1-phosphate <=> alpha-D-Glucose 6-phosphate (R00959, EC 5.4.2.2). Catalysed by phosphoglucomutase: GWCH70_0528; phosphomannomutase / phosphoglucomutase: GWCH70_0362.
(3) D-Glucose 1-phosphate => UDP-glucose. UTP + D-Glucose 1-phosphate <=> Diphosphate + UDP-glucose (R00289, EC 2.7.7.9). Catalysed by UTP--glucose-1-phosphate uridylyltransferase: GWCH70_3268.

Reaction sequence 3
(1) D-Fructose 6-phosphate <=> D-Mannose 6-phosphate. D-Mannose 6-phosphate <=> D-Fructose 6-phosphate (R00772, EC 5.3.1.8). Catalysed by mannose-6-phosphate isomerase: GWCH70_3397.
(2) D-Mannose 6-phosphate <=> D-Mannose 1-phosphate (R01818, EC 5.4.2.8). Catalysed by phosphomannomutase / phosphoglucomutase: GWCH70_0362.
(3) D-Mannose 1-phosphate => GDP-mannose. GTP + D-Mannose 1-phosphate <=> Diphosphate + GDP-mannose (R00885, EC 2.7.7.13). Catalysed by mannose-1-phosphate guanylyltransferase: GWCH70_0359; mannose-1-phosphate guanylyltransferase: GWCH70_1667.

Reaction sequence 4
(1) UDP-glucose => UDP-glucuronate. UDP-glucose + H2O + 2 NAD+ <=> UDP-glucuronate + 2 NADH + 2 H+ (R00286, EC 1.1.1.22). Catalysed by UDPglucose 6-dehydrogenase: GWCH70_3180.
(2) UDP-glucuronate <=> UDP-D-galacturonate (R01385, EC 5.1.3.6). Catalysed by UDP-glucuronate 4-epimerase: GWCH70_2617, GWCH70_3260.

Reaction sequence 5
(1) UDP-N-acetyl-alpha-D-glucosamine <=> UDP-N-acetyl-D-mannosamine (R00420, EC 5.1.3.14). Catalysed by UDP-N-acetylglucosamine 2-epimerase (non-hydrolysing): GWCH70_3132.
(2) UDP-N-acetyl-D-mannosamine => UDP-N-acetyl-D-mannosaminouronate. UDP-N-acetyl-D-mannosamine + 2 NAD+ + H2O <=> UDP-N-acetyl-D-mannosaminouronate + 2 NADH + 2 H+ (R03317, EC 1.1.1.336). Catalysed by UDP-N-acetyl-D-mannosaminuronic acid dehydrogenase: GWCH70_3116.

Reaction sequence 6 (genes listed for only part of it)
(1) UDP-N-acetyl-alpha-D-glucosamine => UDP-N-acetyl-2-amino-2-deoxy-D-glucuronate. UDP-N-acetyl-alpha-D-glucosamine + 2 NAD+ + H2O <=> UDP-N-acetyl-2-amino-2-deoxy-D-glucuronate + 2 NADH + 2 H+ (R00421, EC 1.1.1.136). Catalysed by UDP-N-acetyl-D-glucosamine/UDP-N-acetyl-D-galactosamine dehydrogenase: GWCH70_3259.
(2) UDP-N-acetyl-2-amino-2-deoxy-D-glucuronate <=> UDP-N-acetyl-D-galactosaminuronic acid. Reaction R08706. No gene is listed for this step.
(3) From the substrate of step 1: UDP-N-acetyl-alpha-D-glucosamine <=> UDP-N-acetyl-D-galactosamine. Reaction R00418. No gene is listed for this step.
(4) UDP-N-acetyl-D-galactosamine => UDP-N-acetyl-D-galactosaminuronic acid. UDP-N-acetyl-D-galactosamine + 2 NAD+ + H2O <=> UDP-N-acetyl-D-galactosaminuronic acid + 2 NADH + 2 H+ (R06894, EC 1.1.1.-). Catalysed by UDP-N-acetyl-D-glucosamine/UDP-N-acetyl-D-galactosamine dehydrogenase: GWCH70_3259.

Further reactions
- alpha-D-Galactose => alpha-D-Galactose 1-phosphate. ATP + alpha-D-Galactose <=> ADP + alpha-D-Galactose 1-phosphate (R01092, EC 2.7.1.6). Catalysed by galactokinase: GWCH70_2085.
- GDP-4-dehydro-6-deoxy-D-mannose => GDP-L-fucose. GDP-L-fucose + NADP+ <=> GDP-4-dehydro-6-deoxy-D-mannose + NADPH + H+ (R05692, EC 1.1.1.271). Catalysed by GDP-L-fucose synthase: GWCH70_1668.
- UDP-glucose <=> UDP-alpha-D-galactose (R00291, EC 5.1.3.2). Catalysed by UDP-glucose 4-epimerase: GWCH70_2084.
- alpha-D-Glucose 6-phosphate <=> D-Fructose 6-phosphate (R13199, EC 5.3.1.9). Catalysed by glucose-6-phosphate isomerase: GWCH70_2857.
- D-Fructose => D-Fructose 6-phosphate. ATP + D-Fructose <=> ADP + D-Fructose 6-phosphate (R00760, EC 2.7.1.4). Catalysed by fructokinase: GWCH70_3152.

Name of this pathway: Biosynthesis of nucleotide sugars - Geobacillus sp. WCH70
KEGG pathway gwc01250
Class: Pathway map

Modules complete in this genome
- UDP-Glc biosynthesis, Glc => UDP-Glc (M00549)
- UDP-GlcNAc biosynthesis, prokaryotes, Fru-6P => UDP-GlcNAc (M00909)
- UDP-MurNAc biosynthesis, Fru-6P => UDP-MurNAc (M00995)
- UDP-GlcA/GalA biosynthesis, UDP-Glc => UDP-GlcA => UDP-GalA (M00999)
- UDP-ManNAcA biosynthesis, UDP-GlcNAc => UDP-ManNAcA (M01014)
- GDP-Man biosynthesis, Fru-6P => GDP-Man (M01000)
